Path2Models BMID000000141480: Fatty acid biosynthesis
Organism: Bordetella pertussis (strain CS)
44 reactions and 26 genes.
The model assigns no subsystems; reactions are grouped by the KEGG pathway of their KEGG reaction, so a group may be only a fragment of its pathway. Arrows are two-way because the pipeline did not curate directions.

1. R07765 (MNXR1839_i), EC 1.3.1.93
   H(+) + NADH(2-) + (2E)-Octadecenoyl-[acp] <-> Octadecanoyl-[acyl-carrier protein] + NAD(+)  (intracellular)
   Genes: BPTD_0997 or BPTD_3175

2. Acyl-[acyl-carrier-protein],hydrogen-donor:oxygen oxidoreductase (MNXR59480_i), EC 1.14.19.2
   Oleoyl-[acyl-carrier protein] + 2 H2O + an oxidized electron acceptor <-> Octadecanoyl-[acyl-carrier protein] + AH2 + dioxygen  (intracellular)
   Genes: BPTD_1736

3. Hexadecanoyl-[acyl-carrier protein]:malonyl-CoA C-acyltransferase(decarboxylating, oxoacyl- and enoyl-reducing) (MNXR1835_i), EC 1.3.1.9, 2.3.1.86
   H(+) + NADH(2-) + trans-Hexadec-2-enoyl-[acp] <-> NAD(+) + palmitoyl-[acyl-carrier protein]  (intracellular)
   Genes: BPTD_0997 or BPTD_3175

4. R07762 (MNXR36453_i), EC 2.3.1.179, 2.3.1.199, 2.3.1.41
   CO(2) + 3-Oxostearoyl-[acp] + holo-[acyl-carrier protein] <-> carboxyacetyl-[acyl-carrier protein] + palmitoyl-[acyl-carrier protein]  (intracellular)
   Genes: BPTD_2397

5. Hexadecanoyl-[acyl-carrier protein:malonyl-CoA C-acyltransferase(decarboxylating, oxoacyl- and enoyl-reducing and thioester-hydrolysing) (MNXR1836_i), EC 1.3.1.10, 2.3.1.85
   H(+) + trans-Hexadec-2-enoyl-[acp] + NADPH <-> NADP(+) + palmitoyl-[acyl-carrier protein]  (intracellular)
   Genes: BPTD_0997 or BPTD_3175

6. R07763 (MNXR192_i), EC 1.1.1.100
   H(+) + 3-Oxostearoyl-[acp] + NADPH <-> 3-Hydroxyoctadecanoyl-[acp] + NADP(+)  (intracellular)
   Genes: BPTD_0467 or BPTD_0773 or BPTD_0810 or BPTD_0856 or BPTD_1121 or BPTD_1647 or BPTD_1651 or BPTD_1763 or BPTD_2399 or BPTD_2514 or BPTD_2977

7. R07764 (MNXR148_i), EC 4.2.1.134
   H2O + (2E)-Octadecenoyl-[acp] <-> 3-Hydroxyoctadecanoyl-[acp]  (intracellular)
   Genes: BPTD_1414

8. (3R)-3-Hydroxypalmitoyl-[acyl-carrier-protein]:NADP+ oxidoreductase (MNXR190_i), EC 1.1.1.100, 2.3.1.85, 2.3.1.86
   H(+) + 3-oxopalmitoyl-[acyl-carrier protein] + NADPH <-> (3R)-3-Hydroxypalmitoyl-[acyl-carrier protein] + NADP(+)  (intracellular)
   Genes: BPTD_0467 or BPTD_0773 or BPTD_0810 or BPTD_0856 or BPTD_1121 or BPTD_1647 or BPTD_1651 or BPTD_1763 or BPTD_2399 or BPTD_2514 or BPTD_2977

9. (3R)-3-Hydroxypalmitoyl-[acyl-carrier-protein] hydro-lyase (MNXR146_i), EC 2.3.1.85, 2.3.1.86, 4.2.1.59, 4.2.1.61
   H2O + trans-Hexadec-2-enoyl-[acp] <-> (3R)-3-Hydroxypalmitoyl-[acyl-carrier protein]  (intracellular)
   Genes: BPTD_1414

10. (3R)-3-Hydroxytetradecanoyl-[acyl-carrier-protein]:NADP+ oxidoreductase (MNXR188_i), EC 1.1.1.100, 2.3.1.85, 2.3.1.86
   H(+) + 3-Oxotetradecanoyl-[acp] + NADPH <-> (3R)-3-Hydroxytetradecanoyl-[acyl-carrier protein] + NADP(+)  (intracellular)
   Genes: BPTD_0467 or BPTD_0773 or BPTD_0810 or BPTD_0856 or BPTD_1121 or BPTD_1647 or BPTD_1651 or BPTD_1763 or BPTD_2399 or BPTD_2514 or BPTD_2977

11. (3R)-3-Hydroxypalmitoyl-[acyl-carrier-protein] hydro-lyase (MNXR144_i), EC 2.3.1.85, 2.3.1.86, 4.2.1.59, 4.2.1.61
   H2O + trans-Tetradec-2-enoyl-[acp] <-> (3R)-3-Hydroxytetradecanoyl-[acyl-carrier protein]  (intracellular)
   Genes: BPTD_1414

12. (3R)-3-Hydroxydodecanoyl-[acyl-carrier-protein]:NADP+ oxidoreductase (MNXR186_i), EC 1.1.1.100, 2.3.1.85, 2.3.1.86
   H(+) + 3-Oxododecanoyl-[acp] + NADPH <-> (R)-3-Hydroxydodecanoyl-[acp] + NADP(+)  (intracellular)
   Genes: BPTD_0467 or BPTD_0773 or BPTD_0810 or BPTD_0856 or BPTD_1121 or BPTD_1647 or BPTD_1651 or BPTD_1763 or BPTD_2399 or BPTD_2514 or BPTD_2977

13. (3R)-3-Hydroxybutanoyl-[acyl-carrier-protein] hydro-lyase (MNXR142_i), EC 2.3.1.85, 2.3.1.86, 4.2.1.58, 4.2.1.59, 4.2.1.60, 4.2.1.61
   H2O + trans-Dodec-2-enoyl-[acp] <-> (R)-3-Hydroxydodecanoyl-[acp]  (intracellular)
   Genes: BPTD_1414

14. (3R)-3-Hydroxydecanoyl-[acyl-carrier-protein]:NADP+ oxidoreductase (MNXR185_i), EC 1.1.1.100, 2.3.1.85, 2.3.1.86
   H(+) + 3-Oxodecanoyl-[acp] + NADPH <-> (3R)-3-Hydroxydecanoyl-[acyl-carrier protein] + NADP(+)  (intracellular)
   Genes: BPTD_0467 or BPTD_0773 or BPTD_0810 or BPTD_0856 or BPTD_1121 or BPTD_1647 or BPTD_1651 or BPTD_1763 or BPTD_2399 or BPTD_2514 or BPTD_2977

15. (3R)-3-Hydroxybutanoyl-[acyl-carrier-protein] hydro-lyase (MNXR141_i), EC 2.3.1.85, 2.3.1.86, 4.2.1.58, 4.2.1.59, 4.2.1.60, 4.2.1.61
   H2O + trans-Dec-2-enoyl-[acp] <-> (3R)-3-Hydroxydecanoyl-[acyl-carrier protein]  (intracellular)
   Genes: BPTD_1414

16. (3R)-3-Hydroxyoctanoyl-[acyl-carrier-protein]:NADP+ oxidoreductase (MNXR196_i), EC 1.1.1.100, 2.3.1.85, 2.3.1.86
   H(+) + 3-Oxooctanoyl-[acp] + NADPH <-> (3R)-3-Hydroxyoctanoyl-[acyl-carrier protein] + NADP(+)  (intracellular)
   Genes: BPTD_0467 or BPTD_0773 or BPTD_0810 or BPTD_0856 or BPTD_1121 or BPTD_1647 or BPTD_1651 or BPTD_1763 or BPTD_2399 or BPTD_2514 or BPTD_2977

17. (3R)-3-Hydroxybutanoyl-[acyl-carrier-protein] hydro-lyase (MNXR152_i), EC 2.3.1.85, 2.3.1.86, 4.2.1.58, 4.2.1.59, 4.2.1.61
   H2O + trans-Oct-2-enoyl-[acp] <-> (3R)-3-Hydroxyoctanoyl-[acyl-carrier protein]  (intracellular)
   Genes: BPTD_1414

18. (3R)-3-Hydroxyhexanoyl-[acyl-carrier-protein]:NADP+ oxidoreductase (MNXR195_i), EC 1.1.1.100, 2.3.1.85, 2.3.1.86
   H(+) + 3-Oxohexanoyl-[acp] + NADPH <-> (R)-3-Hydroxyhexanoyl-[acp] + NADP(+)  (intracellular)
   Genes: BPTD_0467 or BPTD_0773 or BPTD_0810 or BPTD_0856 or BPTD_1121 or BPTD_1647 or BPTD_1651 or BPTD_1763 or BPTD_2399 or BPTD_2514 or BPTD_2977

19. (3R)-3-Hydroxybutanoyl-[acyl-carrier-protein] hydro-lyase (MNXR151_i), EC 2.3.1.85, 2.3.1.86, 4.2.1.58, 4.2.1.59
   H2O + trans-Hex-2-enoyl-[acp] <-> (R)-3-Hydroxyhexanoyl-[acp]  (intracellular)
   Genes: BPTD_1414

20. (3R)-3-Hydroxybutanoyl-[acyl-carrier protein]:NADP+ oxidoreductase (MNXR15709_i), EC 1.1.1.100, 2.3.1.85, 2.3.1.86
   H(+) + acetoacetyl-[acyl-carrier protein] + NADPH <-> NADP(+) + (3R)-3-Hydroxybutanoyl-[acyl-carrier protein]  (intracellular)
   Genes: BPTD_0467 or BPTD_0773 or BPTD_0810 or BPTD_0856 or BPTD_1121 or BPTD_1647 or BPTD_1651 or BPTD_1763 or BPTD_2399 or BPTD_2514 or BPTD_2977

21. (3R)-3-Hydroxybutanoyl-[acyl-carrier-protein] hydro-lyase (MNXR7646_i), EC 4.2.1.58, 4.2.1.59
   H2O + But-2-enoyl-[acyl-carrier protein] <-> (3R)-3-Hydroxybutanoyl-[acyl-carrier protein]  (intracellular)
   Genes: BPTD_1414

22. Tetradecanoyl-[acyl-carrier protein]:malonyl-CoA C-acyltransferase(decarboxylating, oxoacyl- and enoyl-reducing and thioester-hydrolysing) (MNXR1832_i), EC 1.3.1.10, 2.3.1.85
   H(+) + trans-Tetradec-2-enoyl-[acp] + NADPH <-> NADP(+) + myristoyl-[acyl-carrier protein]  (intracellular)
   Genes: BPTD_0997 or BPTD_3175

23. Tetradecanoyl-[acyl-carrier protein]:malonyl-[acyl-carrier-protein] C-acyltransferase (decarboxylating) (MNXR36129_i), EC 2.3.1.179, 2.3.1.180, 2.3.1.41, 2.3.1.85, 2.3.1.86
   CO(2) + 3-oxopalmitoyl-[acyl-carrier protein] + holo-[acyl-carrier protein] <-> carboxyacetyl-[acyl-carrier protein] + myristoyl-[acyl-carrier protein]  (intracellular)
   Genes: BPTD_2397

24. Acyl-[acyl-carrier-protein]:malonyl-[acyl-carrier-protein] C-acyltransferase (decarboxylating) (MNXR36022_i), EC 2.3.1.179, 2.3.1.180, 2.3.1.41, 2.3.1.85, 2.3.1.86
   acetyl-[acyl-carrier protein] + carboxyacetyl-[acyl-carrier protein] <-> acetoacetyl-[acyl-carrier protein] + CO(2) + holo-[acyl-carrier protein]  (intracellular)
   Genes: BPTD_2401 or BPTD_2397

25. acetyl-CoA:[acyl-carrier-protein] S-acetyltransferase (MNXR35617_i), EC 2.3.1.179, 2.3.1.180, 2.3.1.38, 2.3.1.41, 2.3.1.85, 2.3.1.86
   CoA + acetyl-[acyl-carrier protein] <-> acetyl-CoA(4-) + holo-[acyl-carrier protein]  (intracellular)
   Genes: BPTD_2401

26. dodecanoyl-[acyl-carrier-protein]:malonyl-[acyl-carrier-protein] C-acyltransferase (decarboxylating) (MNXR54913_i), EC 2.3.1.179, 2.3.1.180, 2.3.1.41, 2.3.1.85, 2.3.1.86
   CO(2) + 3-Oxotetradecanoyl-[acp] + holo-[acyl-carrier protein] <-> carboxyacetyl-[acyl-carrier protein] + a dodecanoyl-[acp]  (intracellular)
   Genes: BPTD_2397

27. Dodecanoyl-[acyl-carrier protein]:malonyl-CoA C-acyltransferase(decarboxylating, oxoacyl- and enoyl-reducing) (MNXR55308_i), EC 1.3.1.9, 2.3.1.86
   H(+) + NADH(2-) + trans-Dodec-2-enoyl-[acp] <-> a dodecanoyl-[acp] + NAD(+)  (intracellular)
   Genes: BPTD_0997 or BPTD_3175

28. Dodecanoyl-[acyl-carrier protein]: malonyl-CoA C-acyltransferase(decarboxylating, oxoacyl- and enoyl-reducing and thioester-hydrolysing) (MNXR55309_i), EC 1.3.1.10, 2.3.1.85
   H(+) + trans-Dodec-2-enoyl-[acp] + NADPH <-> NADP(+) + a dodecanoyl-[acp]  (intracellular)
   Genes: BPTD_0997 or BPTD_3175

29. Decanoyl-[acyl-carrier protein]:malonyl-CoA C-acyltransferase(decarboxylating, oxoacyl- and enoyl-reducing and thioester-hydrolysing) (MNXR1826_i), EC 1.3.1.10, 2.3.1.85
   H(+) + trans-Dec-2-enoyl-[acp] + NADPH <-> decanoyl-[acyl-carrier protein] + NADP(+)  (intracellular)
   Genes: BPTD_0997 or BPTD_3175

30. Decanoyl-[acyl-carrier protein]:malonyl-[acyl-carrier-protein] C-acyltransferase (decarboxylating) (MNXR36128_i), EC 2.3.1.179, 2.3.1.180, 2.3.1.41, 2.3.1.85, 2.3.1.86
   CO(2) + 3-Oxododecanoyl-[acp] + holo-[acyl-carrier protein] <-> decanoyl-[acyl-carrier protein] + carboxyacetyl-[acyl-carrier protein]  (intracellular)
   Genes: BPTD_2397

31. Decanoyl-[acyl-carrier protein]:malonyl-CoA C-acyltransferase(decarboxylating, oxoacyl- and enoyl-reducing) (MNXR1825_i), EC 1.3.1.9, 2.3.1.86
   H(+) + NADH(2-) + trans-Dec-2-enoyl-[acp] <-> decanoyl-[acyl-carrier protein] + NAD(+)  (intracellular)
   Genes: BPTD_0997 or BPTD_3175

32. Tetradecanoyl-[acyl-carrier protein]:malonyl-CoA C-acyltransferase(decarboxylating, oxoacyl- and enoyl-reducing) (MNXR1831_i), EC 1.3.1.9, 2.3.1.86
   H(+) + NADH(2-) + trans-Tetradec-2-enoyl-[acp] <-> myristoyl-[acyl-carrier protein] + NAD(+)  (intracellular)
   Genes: BPTD_0997 or BPTD_3175

33. Octanoyl-[acyl-carrier protein]:malonyl-CoA C-acyltransferase(decarboxylating, oxoacyl- and enoyl-reducing) (MNXR1847_i), EC 1.3.1.9, 2.3.1.86
   H(+) + NADH(2-) + trans-Oct-2-enoyl-[acp] <-> NAD(+) + octanoyl-[acyl-carrier protein]  (intracellular)
   Genes: BPTD_0997 or BPTD_3175

34. Hexanoyl-[acyl-carrier protein]:malonyl-CoA C-acyltransferase(decarboxylating, oxoacyl- and enoyl-reducing) (MNXR1845_i), EC 1.3.1.9, 2.3.1.86
   H(+) + NADH(2-) + trans-Hex-2-enoyl-[acp] <-> Hexanoyl-[acp] + NAD(+)  (intracellular)
   Genes: BPTD_0997 or BPTD_3175

35. hexanoyl-[acyl-carrier protein]:malonyl-[acyl-carrier-protein] C-acyltransferase (decarboxylating) (MNXR36126_i), EC 2.3.1.179, 2.3.1.180, 2.3.1.41, 2.3.1.85, 2.3.1.86
   CO(2) + 3-Oxooctanoyl-[acp] + holo-[acyl-carrier protein] <-> carboxyacetyl-[acyl-carrier protein] + Hexanoyl-[acp]  (intracellular)
   Genes: BPTD_2397

36. Hexanoyl-[acyl-carrier protein]:oxoacyl- and enoyl-reducing and thioester-hydrolysing) (MNXR1846_i), EC 1.3.1.10, 2.3.1.85
   H(+) + trans-Hex-2-enoyl-[acp] + NADPH <-> Hexanoyl-[acp] + NADP(+)  (intracellular)
   Genes: BPTD_0997 or BPTD_3175

37. Octanoyl-[acyl-carrier protein]:malonyl-CoA C-acyltransferase(decarboxylating, oxoacyl- and enoyl-reducing and thioester-hydrolysing) (MNXR1848_i), EC 1.3.1.10, 2.3.1.85
   H(+) + trans-Oct-2-enoyl-[acp] + NADPH <-> NADP(+) + octanoyl-[acyl-carrier protein]  (intracellular)
   Genes: BPTD_0997 or BPTD_3175

38. Butyryl-[acyl-carrier protein]:malonyl-CoA C-acyltransferase(decarboxylating, oxoacyl- and enoyl-reducing and thioester-hydrolysing) (MNXR1844_i), EC 1.3.1.10
   H(+) + But-2-enoyl-[acyl-carrier protein] + NADPH <-> Butyryl-[acp] + NADP(+)  (intracellular)
   Genes: BPTD_0997 or BPTD_3175

39. butyryl-[acyl-carrier protein]:malonyl-[acyl-carrier-protein] C-acyltransferase (decarboxylating) (MNXR36125_i), EC 2.3.1.179, 2.3.1.180, 2.3.1.41, 2.3.1.85, 2.3.1.86
   CO(2) + 3-Oxohexanoyl-[acp] + holo-[acyl-carrier protein] <-> carboxyacetyl-[acyl-carrier protein] + Butyryl-[acp]  (intracellular)
   Genes: BPTD_2397

40. Butyryl-[acyl-carrier protein]:malonyl-CoA C-acyltransferase(decarboxylating, oxoacyl- and enoyl-reducing) (MNXR1843_i), EC 1.3.1.9, 2.3.1.86
   H(+) + NADH(2-) + But-2-enoyl-[acyl-carrier protein] <-> Butyryl-[acp] + NAD(+)  (intracellular)
   Genes: BPTD_0997 or BPTD_3175

41. Octanoyl-[acyl-carrier protein]:malonyl-[acyl-carrier-protein] C-acyltransferase (decarboxylating) (MNXR36127_i), EC 2.3.1.179, 2.3.1.180, 2.3.1.41, 2.3.1.85, 2.3.1.86
   CO(2) + 3-Oxodecanoyl-[acp] + holo-[acyl-carrier protein] <-> carboxyacetyl-[acyl-carrier protein] + octanoyl-[acyl-carrier protein]  (intracellular)
   Genes: BPTD_2397

42. Malonyl-CoA:[acyl-carrier-protein] S-malonyltransferase (MNXR35619_i), EC 2.3.1.0, 2.3.1.39, 2.3.1.85, 2.3.1.86
   CoA + carboxyacetyl-[acyl-carrier protein] <-> malonyl-CoA(5-) + holo-[acyl-carrier protein]  (intracellular)
   Genes: BPTD_2400

43. Acetyl-CoA:carbon-dioxide ligase (ADP-forming) (MNXR358_i), EC 6.4.1.2
   H(+) + malonyl-CoA(5-) + ADP + phosphate <-> acetyl-CoA(4-) + ATP + bicarbonate  (intracellular)
   Genes: BPTD_0879 or BPTD_0885 or BPTD_1882 or BPTD_2964 or BPTD_2965 or BPTD_3538

44. Palmitate:CoA ligase (AMP-forming) (MNXR2003_i), EC 6.2.1.12, 6.2.1.3
   diphosphate(3-) + AMP + palmitoyl-CoA <-> palmitate + CoA + ATP  (intracellular)
   Genes: BPTD_1091 or BPTD_2764